Helicobacter pylori 26695 (Tharos-ux/miscoto_tp): Pyrimidine catabolism
Organism: Helicobacter pylori 26695
5 reactions and 2 genes.

1. dUTP diphosphatase, EC 3.6.1.-, 3.6.1.23, 3.6.1.9
   H2O + dUTP → H+ + Diphosphate + dUMP  (cytosol)
   Genes: 0000000.0.peg.897

2. 5'-nucleotidase (dUMP), EC 3.1.3.5
   H2O + dUMP → phosphate + Deoxyuridine  (cytosol)
   Genes: 0000000.0.peg.966

3. 5'-nucleotidase (UMP), EC 3.1.3.5
   H2O + UMP → phosphate + Uridine  (cytosol)

4. 5'-nucleotidase (CMP), EC 3.1.3.5
   H2O + CMP → phosphate + Cytidine  (cytosol)

5. 5'-nucleotidase (dTMP), EC 3.1.3.5
   H2O + dTMP → phosphate + Thymidine  (cytosol)

Genes: 0000000.0.peg.897, 0000000.0.peg.966